Miscellaneous in Homo sapiens
Subsystem of blankName (saracardoso/Metabolic_Models), a genome-scale metabolic model of Homo sapiens. It holds 53 reactions and 68 genes.

1. MAR05407, EC 4.2.1.1
   CO2 + H2O -> carbonate  (extracellular)
   Genes: CA12 or CA2 or CA9 or CA14 or CA6 or CA1 or NAE1 or CA3 or CA4 or CA7 or CA5B or CA5A or CA8 or CA13
   Evidence: PMID 10938543, 11493685, 12713833, 12747791, 14640555, 17259996, 17504134, 17826101, 7011879, 7672338
   KEGG R00132; MetaNetX MNXR100482 Closed in the default model.

2. MAR05409
   carbonate -> H+ + HCO3-  (extracellular) Closed in the default model.

3. MAR03955, EC 4.2.1.1
   CO2 + H2O -> H+ + HCO3-  (cytosol)
   Genes: CA12 or CA2 or CA9 or CA14 or CA6 or CA1 or NAE1 or CA3 or CA4 or CA7 or CA5B or CA5A or CA8 or CA13
   Rhea 10750, 10748; KEGG R10092; MetaNetX MNXR100482 Closed in the default model.

4. MAR08749
   H+ + HCO3- -> carbonate  (cytosol)
   MetaNetX MNXR100483 Closed in the default model.

5. MAR03984, EC 1.11.1.6
   2 H2O2 -> 2 H2O + O2  (peroxisome)
   Genes: CAT or ABTB2
   Evidence: PMID 12054464, 1657986
   Rhea 20310, 20309; KEGG R00009; MetaNetX MNXR96455

6. MAR04201, EC 1.11.1.6, 1.11.1.7
   H2O2 + methanol -> formaldehyde + 2 H2O  (cytosol)
   Genes: PRDX6 or EPX or CAT or PXDN or PXDNL or LPO
   Evidence: PMID 12054464
   Rhea 30692, 30691; KEGG R00602; MetaNetX MNXR103159 Closed in the default model.

7. MAR04202, EC 1.1.1.244
   methanol + NAD+ -> formaldehyde + H+ + NADH  (cytosol)
   Genes: ADHFE1 or ADH6 or PTGR3 or ADH1A or ADH7 or ADH1B or ADH5 or ADH4 or ADH1C
   Rhea 19402, 19401; KEGG R00605; MetaNetX MNXR95708 Closed in the default model.

8. MAR05127
   NH4+ -> H+ + NH3  (cytosol) Closed in the default model.

9. MAR05128
   NH4+ -> H+ + NH3  (extracellular)
   MetaNetX MNXR98786 Closed in the default model.

10. MAR05363, EC 3.6.1.25
   H2O + triphosphate -> H+ + Pi + PPi  (cytosol)
   Evidence: PMID 11278456
   KEGG R00138; MetaNetX MNXR103069

11. MAR05406, EC 4.2.1.1
   CO2 + H2O -> carbonate  (cytosol)
   Genes: CA12 or CA2 or CA9 or CA14 or CA6 or CA1 or NAE1 or CA3 or CA4 or CA7 or CA5B or CA5A or CA8 or CA13
   Evidence: PMID 10938543, 11493685, 12713833, 12747791, 14640555, 17259996, 17504134, 17826101, 7011879, 7672338
   KEGG R00132; MetaNetX MNXR100482 Closed in the default model.

12. MAR07794
   H2O + PPi -> H+ + 2 Pi  (nucleus)
   Genes: LHPP or PPA2 or PRUNE1 or PPA1
   Rhea 24577, 24576; KEGG R00004; MetaNetX MNXR100808

13. MAR08617
   H2O + triphosphate -> H+ + Pi + PPi  (mitochondria)
   KEGG R00138; MetaNetX MNXR103069

14. MAR08750
   H+ + HCO3- -> carbonate  (mitochondria)
   MetaNetX MNXR100483 Closed in the default model.

15. MAR08751, EC 4.2.1.1
   CO2 + H2O -> carbonate  (mitochondria)
   Genes: CA5B or CA5A
   KEGG R00132; MetaNetX MNXR100482 Closed in the default model.

16. MAR08752, EC 1.11.1.7, 1.11.1.8, 1.11.2.2
   H2O2 + methanol -> formaldehyde + 2 H2O  (lysosome)
   Genes: MPO or TPO or PRDX6 or EPX or LPO
   Rhea 30692, 30691; MetaNetX MNXR103159 Closed in the default model.

17. Thioredoxin (Ubiquinone 10) Reductase (NADPH) (MAR01801), EC 1.8.1.9
   H+ + NADPH + ubiquinone -> NADP+ + ubiquinol  (cytosol)
   Genes: TXNRD1
   Evidence: PMID 12435734, 8577704, 8999974
   MetaNetX MNXR104922 Closed in the default model.

18. Thioredoxin (Ubiquinone 10) Reductase (NADH) (MAR01808), EC 1.8.1.9
   H+ + NADH + ubiquinone -> NAD+ + ubiquinol  (cytosol)
   Genes: TXNRD1
   Evidence: PMID 12435734, 8577704, 8999974
   MetaNetX MNXR104923 Closed in the default model.

19. Steroyl Coenzyme A, Hydrogen-Donor:Oxygen Oxidoreductase Polyunsaturated Fatty Acid Biosynthesis (MAR02126), EC 1.14.19.1
   2 ferrocytochrome B5 + 2 H+ + O2 + palmitoyl-CoA -> 2 ferricytochrome B5 + 2 H2O + palmitoleoyl-CoA  (cytosol)
   Genes: SCD or SCD5
   Evidence: PMID 15907797, 17530838, 18286258 Closed in the default model.

20. Steroyl Coenzyme A, Hydrogen-Donor:Oxygen Oxidoreductase Polyunsaturated Fatty Acid Biosynthesis (MAR02128), EC 1.14.19.1
   2 ferrocytochrome B5 + 2 H+ + O2 + stearoyl-CoA -> 2 ferricytochrome B5 + 2 H2O + oleoyl-CoA  (cytosol)
   Genes: SCD or SCD5
   Evidence: PMID 15907797, 17530838, 18286258 Closed in the default model.

21. 2-Amino-4-Hydroxy-6- (Erythro-1, 2, 3-Trihydroxypropyl) Dihydropteridine Triphosphate Phosphohydrolase (Alkaline Optimum) (MAR02186), EC 3.1.3.1
   3 H2O + 6-[(1S,2R)-1,2-dihydroxy-3-triphosphooxypropyl]-7,8-dihydropterin -> dihydroneopterin + 2 H+ + 3 Pi  (extracellular)
   Genes: ALPL
   Evidence: PMID 1730777
   MetaNetX MNXR95665 Closed in the default model.

22. 3, 4-Dihydroxymandelaldehyde:NAD+ Oxidoreductase Tyrosine Metabolism (MAR02188), EC 1.2.1.5
   H2O + NAD+ + 3,4-dihydroxymandelaldehyde -> 2 H+ + NADH + 3,4-dihydroxymandelate  (mitochondria)
   Genes: ALDH3B1 or ALDH3A1 or ALDH3B2 or ALDH1A3
   Evidence: PMID 10424772, 11958479, 3466164
   MetaNetX MNXR94840 Closed in the default model.

23. 3, 4-Dihydroxymandelaldehyde:NADP+ Oxidoreductase Tyrosine Metabolism (MAR02189), EC 1.2.1.5
   H2O + NADP+ + 3,4-dihydroxymandelaldehyde -> 2 H+ + NADPH + 3,4-dihydroxymandelate  (mitochondria)
   Genes: ALDH3B1 or ALDH3A1 or ALDH3B2 or ALDH1A3
   Evidence: PMID 11790142, 12604221
   MetaNetX MNXR94841 Closed in the default model.

24. 3-Methoxy-4-Hydroxyphenylacetaldehyde:NAD+ Oxidoreductase Tyrosine Metabolism (MAR02192), EC 1.2.1.5
   H2O + NAD+ + 3-methoxy-4-hydroxyphenylacetaldehyde -> 2 H+ + NADH + homovanillate  (mitochondria)
   Genes: ALDH3B1 or ALDH3A1 or ALDH3B2 or ALDH1A3
   Evidence: PMID 17379813, 18621017
   MetaNetX MNXR94912 Closed in the default model.

25. 3-Methoxy-4-Hydroxyphenylacetaldehyde:NADP+ Oxidoreductase Tyrosine Metabolism (MAR02195), EC 1.2.1.5
   H2O + NADP+ + 3-methoxy-4-hydroxyphenylacetaldehyde -> 2 H+ + NADPH + homovanillate  (mitochondria)
   Genes: ALDH3B1 or ALDH3A1 or ALDH3B2 or ALDH1A3
   Evidence: PMID 1898068
   MetaNetX MNXR105380 Closed in the default model.

26. 3-Methoxy-4-Hydroxyphenylglycolaldehyde:NAD+ Oxidoreductase Tyrosine Metabolism (MAR02196), EC 1.2.1.5
   H2O + NAD+ + 3-methoxy-4-hydroxyphenylglycolaldehyde -> 2 H+ + NADH + vanillylmandelate  (mitochondria)
   Genes: ALDH3B1 or ALDH3A1 or ALDH3B2 or ALDH1A3
   Evidence: PMID 17379813, 18621017
   MetaNetX MNXR94928 Closed in the default model.

27. 3-Methoxy-4-Hydroxyphenylglycolaldehyde:NADP+ Oxidoreductase Tyrosine Metabolism (MAR02197), EC 1.2.1.5
   H2O + NADP+ + 3-methoxy-4-hydroxyphenylglycolaldehyde -> 2 H+ + NADPH + vanillylmandelate  (mitochondria)
   Genes: ALDH3B1 or ALDH3A1 or ALDH3B2 or ALDH1A3
   Evidence: PMID 17379813, 18621017
   MetaNetX MNXR94929 Closed in the default model.

28. Uroporphyrinogen I Carboxy-Lyase (MAR02198), EC 4.1.1.37
   4 H+ + uroporphyrinogen I <-> 4 CO2 + coproporphyrinogen I  (extracellular)
   Genes: UROD
   Evidence: PMID 17360334
   Rhea 31242, 31239; MetaNetX MNXR105381

29. Sterol O-Acyltransferase (MAR02306), EC 2.3.1.26
   cholesterol + (2E)-hexadecenoyl-CoA -> cholesterol-ester-palmn + CoA  (endoplasmic reticulum)
   Genes: SOAT1 or SOAT2
   Evidence: PMID 2760547, 7822296, 9242919
   MetaNetX MNXR105439 Closed in the default model.

30. Glycerol-3-Phosphate 1-O-Acyltransferase (MAR02308), EC 2.3.1.15
   sn-glycerol-3-phosphate + (2E)-hexadecenoyl-CoA -> 1-acylglycerol-3P-palmn + CoA  (cytosol)
   Genes: GPAT3 or GPAT4
   Evidence: PMID 12573444, 17170135, 17389595 Closed in the default model.

31. D-Galactosyl-N-Acetyl-D-Galactosaminyl- (N-Acetylneuraminyl)-D- Galactosyl-D-Glucosylceramide Galactohydrolase (MAR02341), EC 3.2.1.23
   H2O + GM1 -> galactose + GM2  (extracellular)
   Genes: GLB1
   Evidence: PMID 12133002, 4475632, 5810070
   MetaNetX MNXR105471

32. Acyl-CoA Oxidase (MAR02366), EC 1.3.3.6
   butyryl-CoA + ubiquinone -> crotonyl-CoA + ubiquinol  (mitochondria)
   Genes: ACOX3 or ACOX1
   Evidence: PMID 17603022, 1774065, 3597357, 6240978, 7876265 Closed in the default model.

33. Long-Chain-Acyl Coenzyme A Dehydrogenase (MAR02375), EC 2.3.1.86
   gamma-linolenoyl-CoA + 4 H+ + 2 malonyl-CoA + 2 NADPH + 2 O2 -> 4 CO2 + 2 CoA + dihomo-gamma-linolenoyl-CoA + 2 H2O + 2 NADP+  (endoplasmic reticulum)
   MetaNetX MNXR105476 Closed in the default model.

34. Dihydrolipoyl Dehydrogenase (MAR02529), EC 1.8.1.4
   H+ + H2O2 + thiocyanate <-> H2O + hypothiocyanite  (extracellular)
   Genes: LPO
   Evidence: PMID 11013238, 9665099
   MetaNetX MNXR103471

35. RE0936E (MAR02639)
   H2O + beta-casomorphin -> isoleucine + beta-casomorphin (1-6)  (extracellular)
   Genes: ACE2
   Evidence: PMID 10969042, 11815627
   MetaNetX MNXR103492 Closed in the default model.

36. RE0937E (MAR02641), EC 3.1.6.2
   H2O + neocasomorphin -> isoleucine + neocasomorphin (1-5)  (extracellular)
   Genes: ACE2
   Evidence: PMID 10969042, 11815627
   MetaNetX MNXR103493 Closed in the default model.

37. RE0938E (MAR02643)
   H2O + apelin-13 -> phenylalanine + apelin-(1-12)  (extracellular)
   Genes: ACE2
   Evidence: PMID 10969042, 11384769, 11815627
   MetaNetX MNXR103494 Closed in the default model.

38. Peroxidase (MAR02647), EC 1.11.1.7
   3 H2O2 + 2 Cyanosulfurous Acid Anion -> 6 H+ + 2 H2O + 2 sulfite + 2 Cyanate  (extracellular)
   Genes: LPO
   Evidence: PMID 11013238

39. 2',3'-Cyclic-Nucleotide 3'-Phosphodiesterase (MAR02958), EC 3.1.4.37
   H2O + 2,3-cyclic-UMP -> H+ + 3-UMP  (extracellular)
   Genes: CNP
   Evidence: PMID 12225906
   MetaNetX MNXR94723 Closed in the default model.

40. Chymase (MAR03042), EC 3.4.21.39
   2 H2O + kinetensin -> leucine + phenylalanine + kinetensin 1-7  (extracellular)
   Genes: CMA1
   Evidence: PMID 1800960
   MetaNetX MNXR103643 Closed in the default model.

41. Carboxypeptidase A (MAR03043), EC 3.4.17.1
   H2O + kinetensin -> leucine + kinetensin 1-8  (extracellular)
   Genes: CPA1 or CPA2 or CPA5 or CPA6
   Evidence: PMID 1800960
   MetaNetX MNXR103644 Closed in the default model.

42. Carboxypeptidase A (MAR03045), EC 3.4.17.1
   H2O + neuromedin N -> leucine + neuromedin N(1-4)  (extracellular)
   Genes: CPA1 or CPA2 or CPA5 or CPA6
   Evidence: PMID 1309362
   MetaNetX MNXR103646 Closed in the default model.

43. Peptidyl-Dipeptidase A (MAR03127), EC 3.4.15.1
   H2O + N-acetyl-seryl-aspartyl-lysyl-proline -> N-acetyl-seryl-aspartate + lysyl-proline  (extracellular)
   Genes: ACE2 or ACE
   Evidence: PMID 11244003
   MetaNetX MNXR103678 Closed in the default model.

44. Peroxidase (MAR03140), EC 1.11.1.7
   chloride + H+ + H2O2 <-> H2O + hypochlorite  (extracellular)
   Genes: LPO
   Evidence: PMID 10753880
   MetaNetX MNXR103687

45. Peroxidase (MAR03147), EC 1.11.1.7
   H+ + nitrite + hypochlorite <-> H2O + nitryl-chloride  (extracellular)
   Genes: LPO
   Evidence: PMID 9450756
   MetaNetX MNXR103688

46. Beta-Glucuronidase (MAR03162), EC 3.2.1.31
   H2O + gamma-CEHC-glucuronide <-> H+ + glucuronate + gamma-carboxyethyl-hydroxychroman  (extracellular)
   Genes: KL
   Evidence: PMID 10191290
   MetaNetX MNXR103697

47. Beta-Glucuronidase (MAR03826), EC 3.2.1.31
   H2O + alpha-CEHC-glucuronide -> H+ + glucuronate + 3-carboxy-alpha-chromanol  (extracellular)
   Genes: KL
   Evidence: PMID 10191290, 10690708, 11087858, 11818531
   MetaNetX MNXR103888 Closed in the default model.

48. P-Cresol Sulfate Formation from P-Cresol (MAR10460)
   PAPS + P-Cresol -> PAP + P-Cresol Sulfate  (cytosol)
   Genes: SULT1A1
   Evidence: PMID 19667173, 22306194

49. Oxaloacetate Decarboxylase (MAR11430)
   H+ + OAA -> CO2 + pyruvate  (cytosol)
   Rhea 15642, 15641; MetaNetX MNXR102097 Closed in the default model.

50. Transport of De-Fuc Form of Pa6, Lysosomal (MAR12126)
   de-Fuc form of PA6 (wo peptide linkage) [cytosol] -> de-Fuc form of PA6 (wo peptide linkage) [lysosome] Closed in the default model.

51. 2-Deoxyuridine 5-Diphosphate:Oxidized-Thioredoxin 2-Oxidoreductase (MAR02352), EC 1.17.4.1
   dADP + H2O + oxidized thioredoxin -> ADP + thioredoxin  (mitochondria)
   Genes: (RRM2B and TXN2 and RRM1 and RRM2) or (RRM2B and TXN and RRM1 and RRM2)
   Evidence: PMID 5553404, 5671058

52. NADPH:Oxidized-Thioredoxin Oxidoreductase (MAR02358), EC 1.8.1.9
   NADP+ + thioredoxin -> H+ + NADPH + oxidized thioredoxin  (mitochondria)
   Genes: TXNRD2 or TXNRD1
   Evidence: PMID 5553404, 5671058

53. 2-Deoxyuridine 5-Diphosphate:Oxidized-Thioredoxin 2-Oxidoreductase (MAR02357), EC 1.17.4.1
   dGDP + H2O + oxidized thioredoxin -> GDP + thioredoxin  (mitochondria)
   Genes: (RRM2B and TXN2 and RRM1 and RRM2) or (RRM2B and TXN and RRM1 and RRM2)
   Evidence: PMID 5553404, 5671058

Genes: CA12, CA2, CA9, CA14, CA6, CA1, NAE1, CA3, CA4, CA7, CA5B, CA5A, CA8, CA13, CAT, ABTB2, PRDX6, EPX, PXDN, PXDNL, LPO, ADHFE1, ADH6, PTGR3, ADH1A, ADH7, ADH1B, ADH5, ADH4, ADH1C, LHPP, PPA2, PRUNE1, PPA1, MPO, TPO, TXNRD1, SCD, SCD5, ALPL, ALDH3B1, ALDH3A1, ALDH3B2, ALDH1A3, UROD, SOAT1, SOAT2, GPAT3, GPAT4, GLB1, RRM2B, TXN2, RRM1, RRM2, TXN, TXNRD2, ACOX3, ACOX1, ACE2, CNP, CMA1, CPA1, CPA2, CPA5, CPA6, ACE, KL, SULT1A1